One subsystem of NT5026 (franciscozorrilla/melanie_screen_GEMs), a genome-scale metabolic model of an organism or community that the file does not name: 3 reactions and 1 gene.
The model file names no subsystems; reactions are grouped by the subsystem or pathway that their identifiers have in BiGG, VMH, KEGG or MetaCyc, so a group may be only a fragment of its pathway.

1. L-2,3,4,5-tetrahydrodipicolinate N2-acetyltransferase, EC 2.3.1.89
   Acetyl-CoA + H2O + 2,3,4,5-Tetrahydrodipicolinate -> Coenzyme A + N-Acetyl-L-2-amino-6-oxopimelate  (cytosol)

2. E N-acetyl-L,L-diaminopimelate aminotransferase, EC 2.6.1.-
   L-Glutamate + N-Acetyl-L-2-amino-6-oxopimelate <-> 2-Oxoglutarate + N6-Acetyl-LL-2,6-diaminoheptanedioate  (cytosol)
   Genes: NZ_CP022464_2_4272

3. N-acetyl-L,L-diaminopimelate deacetylase, EC 3.5.1.47
   H2O + N6-Acetyl-LL-2,6-diaminoheptanedioate <-> LL-2,6-Diaminoheptanedioate + Acetate  (cytosol)

Subsystem: Lysine biosynthesis